Methane metabolism in an organism or community that the file does not name
Subsystem of Mergem of model_cgriseus translated to metanetx (mergem v1.1.0) (natJimenez/eukaryo_methods), a genome-scale metabolic model of an organism or community that the file does not name. It holds 10 reactions and 19 genes.
The model file names no subsystems; reactions are grouped by the subsystem or pathway that their identifiers have in BiGG, VMH, KEGG or MetaCyc, so a group may be only a fragment of its pathway.

1. Trimethylamine + NADPH + H+ + Oxygen <=> Trimethylamine N-oxide + NADP+ + H2O (R05623__cytop), EC 1.14.13.148
   NADPH + Oxygen + Trimethylamine + H+ ⇌ NADP+ + Trimethylamine N-oxide + H2O  (cytoplasmic)
   Genes: EGW09227_1 or EGW10326_1 or EGW03295_1 or EGW03294_1
   KEGG R05623

2. L-Serine + 5,6,7,8-Tetrahydromethanopterin <=> 5,10-Methylenetetrahydromethanopterin + Glycine + H2O (R09099__mito), EC 2.1.2.1
   5,6,7,8-Tetrahydromethanopterin + L-Serine ⇌ Glycine + H2O + 5,10-Methylenetetrahydromethanopterin  (mitochondria)
   Genes: EGW01279_1 or EGW02267_1
   KEGG R09099

3. D-Fructose 1,6-bisphosphate <=> Glycerone phosphate + D-Glyceraldehyde 3-phosphate (R01068__nucl), EC 4.1.2.13
   D-Fructose 1,6-bisphosphate ⇌ D-Glyceraldehyde 3-phosphate + Glycerone phosphate  (nuclear)
   Genes: EGV99428_1 or EGW11725_1 or EGW15230_1 or EGW09867_1 or EGW01597_1
   KEGG R01068

4. L-Serine + 5,6,7,8-Tetrahydromethanopterin <=> 5,10-Methylenetetrahydromethanopterin + Glycine + H2O (R09099__cytop), EC 2.1.2.1
   L-Serine + 5,6,7,8-Tetrahydromethanopterin ⇌ Glycine + 5,10-Methylenetetrahydromethanopterin + H2O  (cytoplasmic)
   Genes: EGW01279_1 or EGW02267_1
   KEGG R09099

5. S-Formylglutathione + H2O <=> Formate + Glutathione (R00527__cytop), EC 3.1.2.12
   S-Formylglutathione + H2O ⇌ Glutathione + Formate  (cytoplasmic)
   Genes: EGW12863_1
   KEGG R00527

6. Glutathione + Formaldehyde <=> S-(Hydroxymethyl)glutathione (R06982__cytop), EC 4.4.1.22
   Formaldehyde + Glutathione ⇌ S-(Hydroxymethyl)glutathione  (cytoplasmic)
   KEGG R06982

7. S-(Hydroxymethyl)glutathione + NAD+ <=> S-Formylglutathione + NADH + H+ (R06983__cytop), EC 1.1.1.284
   NAD+ + S-(Hydroxymethyl)glutathione ⇌ S-Formylglutathione + NADH + H+  (cytoplasmic)
   Genes: EGV91949_1 or EGW12439_1
   KEGG R06983

8. ATP + D-Fructose 6-phosphate <=> ADP + D-Fructose 1,6-bisphosphate (R00756__cytop), EC 2.7.1.11
   ATP + D-Fructose 6-phosphate ⇌ ADP + D-Fructose 1,6-bisphosphate  (cytoplasmic)
   Genes: EGV98054_1 or EGW14135_1 or I79_000029
   KEGG R00756

9. D-Fructose 1,6-bisphosphate <=> Glycerone phosphate + D-Glyceraldehyde 3-phosphate (R01068__cytop), EC 4.1.2.13
   D-Fructose 1,6-bisphosphate ⇌ D-Glyceraldehyde 3-phosphate + Glycerone phosphate  (cytoplasmic)
   Genes: EGW01597_1 or EGV99428_1 or EGW09867_1 or EGW15230_1 or EGW11725_1
   KEGG R01068

10. D-Fructose 1,6-bisphosphate + H2O <=> D-Fructose 6-phosphate + Orthophosphate (R00762__cytop), EC 3.1.3.11
   D-Fructose 1,6-bisphosphate + H2O ⇌ Orthophosphate + D-Fructose 6-phosphate  (cytoplasmic)
   Genes: EGW14616_1 or EGW14617_1
   KEGG R00762